4 hydroxyphenylacetate catabolism in an organism or community that the file does not name
Subsystem of SRR9206468.asm1 (Gibbons-Lab/2021_microbiome_course_data), a genome-scale metabolic model of an organism or community that the file does not name. It holds 5 reactions and 1 gene.
The model file names no subsystems; reactions are grouped by the subsystem or pathway that their identifiers have in BiGG, VMH, KEGG or MetaCyc, so a group may be only a fragment of its pathway.

reaction | equation | compartment | EC | gene rule | PMID
4 hydroxyphenylacetate 3 monooxygenase FADH2 | 4-Hydroxyphenylacetate + Flavin adenine dinucleotide reduced + O2 -> 3-4-Dihydroxyphenylacetate + Flavin adenine dinucleotide oxidized + H2O | cytosol | 1.14.14.9 | - | -
3 4 dihydroxyphenylacetate 2 3 dioxygenase | 3-4-Dihydroxyphenylacetate + O2 -> 2-Hydroxy-5-carboxymethylmuconate-Semialdehyde + H+ | cytosol | 1.13.11.15 | - | -
4 carboxy 2 hydroxymuconate 6 semialdehyde dehydrogenase | 2-Hydroxy-5-carboxymethylmuconate-Semialdehyde + H2O + Nicotinamide adenine dinucleotide -> 5-Carboxymethyl-2-hydroxymuconate + 2 H+ + Nicotinamide adenine dinucleotide - reduced | cytosol | 1.1.1.312, 1.2.1.60 | - | -
5 carboxymethyl 2 hydroxymuconate delta isomerase | 5-Carboxymethyl-2-hydroxymuconate -> 5-Carboxy-2-oxohept-3-enedioate | cytosol | 5.3.3.10 | - | -
5 carboxy 2 oxohept 3 enedioate decarboxylation | 5-Carboxy-2-oxohept-3-enedioate + H+ -> 2-Hydroxyhepta-2-4-dienedioate + CO2 | cytosol | - | k141_17_26 | -